Thiamine metabolism in Limosilactobacillus vaginalis DSM 5837 = ATCC 49540
Subsystem of Lactobacillus vaginalis DSM 5837 = ATCC 49540 (Tjmoutinho/Lactobacillus), a genome-scale metabolic model of Limosilactobacillus vaginalis DSM 5837 = ATCC 49540. It holds 7 reactions and 7 genes.
The model file names no subsystems; reactions are grouped by the subsystem or pathway that their identifiers have in BiGG, VMH, KEGG or MetaCyc, so a group may be only a fragment of its pathway.

- ATP + Toxopyrimidine <=> ADP + H+ + 4-Amino-5-phosphomethyl-2-methylpyrimidine in the cytosol. ATP:4-amino-5-hydroxymethyl-2-methylpyrimidine 5-phosphotransferase (EC 2.7.1.49), encoded by 1423814_._6_._peg_._1141 or 1423814_._6_._peg_._1193.
- ATP + H+ + 4-Amino-5-phosphomethyl-2-methylpyrimidine <=> ADP + 4-Amino-2-methyl-5-diphosphomethylpyrimidine in the cytosol. ATP:4-amino-2-methyl-5-phosphomethylpyrimidine phosphotransferase (EC 2.7.4.7), encoded by 1423814_._6_._peg_._1141 or 1423814_._6_._peg_._1193.
- 4-Methyl-5--2-phosphoethyl-thiazole + 4-Amino-2-methyl-5-diphosphomethylpyrimidine <=> PPi + Thiamine phosphate in the cytosol. 2-methyl-4-amino-5-hydroxymethylpyrimidine-diphosphate:4-methyl-5-(2-phosphoethyl)-thiazole 2-methyl-4-aminopyridine-5-methenyltransferase (EC 2.5.1.3), encoded by 1423814_._6_._peg_._1192.
- ATP + H+ + Thiamine phosphate <=> ADP + TPP in the cytosol. ATP:thiamin-phosphate phosphotransferase (EC 2.7.4.16), encoded by 1423814_._6_._peg_._973.
- ATP + Thiamin <=> AMP + TPP + H+ in the cytosol. ATP:thiamine diphosphotransferase (EC 2.7.6.2), encoded by 1423814_._6_._peg_._1013.
- Pyruvate + H+ + Glyceraldehyde3-phosphate => CO2 + 1-deoxy-D-xylulose5-phosphate in the cytosol. 1-Deoxy-D-xylulose-5-phosphate pyruvate-lyase (carboxylating) (EC 2.2.1.7), encoded by 1423814_._6_._peg_._1014.
- ATP + 4-Methyl-5--2-hydroxyethyl-thiazole <=> ADP + H+ + 4-Methyl-5--2-phosphoethyl-thiazole in the cytosol. ATP:4-methyl-5-(2-hydroxyethyl)-thiazole 2-phosphotransferase (EC 2.7.1.50), encoded by 1423814_._6_._peg_._1194.